Pathway: Glycolysis / Gluconeogenesis - Klebsiella pneumoniae subsp. pneumoniae KPNIH29
KEGG pathway kpv00010
Organism: Klebsiella pneumoniae subsp. pneumoniae KPNIH29 (Prokaryotes > Bacteria > Enterobacteria > Klebsiella)
Genes are placed on KEGG's reference pathway by orthology. The organism may not use every step.
Only part of this genome's gene assignments is listed here.
Class: Metabolism > Carbohydrate metabolism

[Glycolysis (Embden-Meyerhof pathway), glucose => pyruvate (module M00001, complete in this genome)]
(1) alpha-D-Glucose => alpha-D-Glucose 6-phosphate. ATP + alpha-D-Glucose <=> ADP + alpha-D-Glucose 6-phosphate (R01786, EC 2.7.1.2). Catalysed by glucokinase: glk (KPNIH29_19015).
(2) alpha-D-Glucose 6-phosphate <=> D-Fructose 6-phosphate (R13199, EC 5.3.1.9). Catalysed by glucose-6-phosphate isomerase: pgi (KPNIH29_01315).
(3) D-Fructose 6-phosphate => D-Fructose 1,6-bisphosphate. ATP + D-Fructose 6-phosphate <=> ADP + D-Fructose 1,6-bisphosphate (R00756, EC 2.7.1.11). Catalysed by 6-phosphofructokinase 1: KPNIH29_00360; 6-phosphofructokinase 2: KPNIH29_15860.
(4) D-Fructose 1,6-bisphosphate <=> Glycerone phosphate + D-Glyceraldehyde 3-phosphate (R01068, EC 4.1.2.13). Catalysed by fructose-bisphosphate aldolase, class II: KPNIH29_05655, KPNIH29_22255; fructose-bisphosphate aldolase, class I: KPNIH29_18010.
(5) Glycerone phosphate <=> D-Glyceraldehyde 3-phosphate. D-Glyceraldehyde 3-phosphate <=> Glycerone phosphate (R01015, EC 5.3.1.1). Catalysed by triosephosphate isomerase (TIM): KPNIH29_25600.
(6) D-Glyceraldehyde 3-phosphate <=> 3-Phospho-D-glyceroyl phosphate. D-Glyceraldehyde 3-phosphate + Orthophosphate + NAD+ <=> 3-Phospho-D-glyceroyl phosphate + NADH + H+ (R01061, EC 1.2.1.12). Catalysed by glyceraldehyde 3-phosphate dehydrogenase (phosphorylating): KPNIH29_10690, KPNIH29_11950, KPNIH29_13335.
(7) 3-Phospho-D-glyceroyl phosphate <=> 3-Phospho-D-glycerate. ATP + 3-Phospho-D-glycerate <=> ADP + 3-Phospho-D-glyceroyl phosphate (R01512, EC 2.7.2.3). Catalysed by phosphoglycerate kinase: KPNIH29_22260.
(8) 3-Phospho-D-glycerate <=> 2-Phospho-D-glycerate. 2-Phospho-D-glycerate <=> 3-Phospho-D-glycerate (R01518, EC 5.4.2.11, 5.4.2.12). Catalysed by 2,3-bisphosphoglycerate-dependent phosphoglycerate mutase: gpmA (KPNIH29_08180); 2,3-bisphosphoglycerate-independent phosphoglycerate mutase: KPNIH29_25330; 2,3-bisphosphoglycerate-dependent phosphoglycerate mutase: KPNIH29_03815.
(9) 2-Phospho-D-glycerate <=> Phosphoenolpyruvate. 2-Phospho-D-glycerate <=> Phosphoenolpyruvate + H2O (R00658, EC 4.2.1.11). Catalysed by enolase 1/2/3: eno (KPNIH29_21090).
(10) Phosphoenolpyruvate => Pyruvate. ATP + Pyruvate <=> ADP + Phosphoenolpyruvate (R00200, EC 2.7.1.40). Catalysed by pyruvate kinase: KPNIH29_15590, KPNIH29_16850.

[Gluconeogenesis, oxaloacetate => fructose-6P (module M00003, complete in this genome)]
(1) Oxaloacetate => Phosphoenolpyruvate. ATP + Oxaloacetate <=> ADP + Phosphoenolpyruvate + CO2 (R00341, EC 4.1.1.49). Catalysed by phosphoenolpyruvate carboxykinase (ATP): KPNIH29_16375, KPNIH29_24385.
(2) Phosphoenolpyruvate <=> 2-Phospho-D-glycerate. Reaction R00658 (eno), as in step 9 of module M00001.
(3) 2-Phospho-D-glycerate <=> 3-Phospho-D-glycerate. Reaction R01518 (gpmA, KPNIH29_25330, KPNIH29_03815), as in step 8 of module M00001.
(4) 3-Phospho-D-glycerate <=> 3-Phospho-D-glyceroyl phosphate. Reaction R01512 (KPNIH29_22260), as in step 7 of module M00001.
(5) 3-Phospho-D-glyceroyl phosphate <=> D-Glyceraldehyde 3-phosphate. Reaction R01061 (KPNIH29_10690, KPNIH29_11950, KPNIH29_13335), as in step 6 of module M00001.
(6) D-Glyceraldehyde 3-phosphate <=> Glycerone phosphate. Reaction R01015 (KPNIH29_25600), as in step 5 of module M00001.
(7) Glycerone phosphate + D-Glyceraldehyde 3-phosphate <=> D-Fructose 1,6-bisphosphate. Reaction R01068 (KPNIH29_05655, KPNIH29_22255, KPNIH29_18010), as in step 4 of module M00001.
(8) D-Fructose 1,6-bisphosphate => D-Fructose 6-phosphate. D-Fructose 1,6-bisphosphate + H2O <=> D-Fructose 6-phosphate + Orthophosphate (R00762, EC 3.1.3.11). Catalysed by fructose-1,6-bisphosphatase II: KPNIH29_25580; fructose-1,6-bisphosphatase I: KPNIH29_02525.

[Pyruvate oxidation, pyruvate => acetyl-CoA (module M00307, complete in this genome)]
(1) Pyruvate + Thiamin diphosphate => 2-(alpha-Hydroxyethyl)thiamine diphosphate. Pyruvate + Thiamin diphosphate <=> 2-(alpha-Hydroxyethyl)thiamine diphosphate + CO2 (R00014, EC 1.2.4.1). Catalysed by pyruvate dehydrogenase E1 component: aceE (KPNIH29_04430).
(2) 2-(alpha-Hydroxyethyl)thiamine diphosphate + Enzyme N6-(lipoyl)lysine <=> [Dihydrolipoyllysine-residue acetyltransferase] S-acetyldihydrolipoyllysine + Thiamin diphosphate (R03270, EC 1.2.4.1). Catalysed by pyruvate dehydrogenase E1 component: aceE.
(3) [Dihydrolipoyllysine-residue acetyltransferase] S-acetyldihydrolipoyllysine <=> Acetyl-CoA + Enzyme N6-(dihydrolipoyl)lysine. Acetyl-CoA + Enzyme N6-(dihydrolipoyl)lysine <=> CoA + [Dihydrolipoyllysine-residue acetyltransferase] S-acetyldihydrolipoyllysine (R02569, EC 2.3.1.12). Catalysed by pyruvate dehydrogenase E2 component (dihydrolipoyllysine-residue acetyltransferase): aceF (KPNIH29_04435).
- Alternative to steps 1-3: Pyruvate => Acetyl-CoA. Pyruvate + CoA + NAD+ <=> Acetyl-CoA + CO2 + NADH + H+ (R00209, EC 1.2.1.104). Catalysed by pyruvate dehydrogenase E1 component: aceE; dihydrolipoyl dehydrogenase: KPNIH29_04440; pyruvate dehydrogenase E2 component (dihydrolipoyllysine-residue acetyltransferase): aceF. Alternatively: 2 Reduced ferredoxin + Acetyl-CoA + CO2 + 2 H+ <=> 2 Oxidized ferredoxin + Pyruvate + CoA (R01196, EC 1.2.7.1). Catalysed by pyruvate-ferredoxin/flavodoxin oxidoreductase: KPNIH29_11655, KPNIH29_17520. Alternatively: Pyruvate + CoA + Oxidized flavodoxin <=> Acetyl-CoA + CO2 + Reduced flavodoxin (R10866, EC 1.2.8.1). Catalysed by pyruvate-ferredoxin/flavodoxin oxidoreductase: KPNIH29_11655, KPNIH29_17520.
(4) Enzyme N6-(dihydrolipoyl)lysine <=> Enzyme N6-(lipoyl)lysine. Enzyme N6-(dihydrolipoyl)lysine + NAD+ <=> Enzyme N6-(lipoyl)lysine + NADH + H+ (R07618, EC 1.8.1.4). Catalysed by dihydrolipoyl dehydrogenase: KPNIH29_04440.

[Further reactions]
- alpha-D-Glucose <=> beta-D-Glucose (R01602, EC 5.1.3.3). Catalysed by aldose 1-epimerase: galM (KPNIH29_08185).
- beta-D-Glucose => beta-D-Glucose 6-phosphate. ATP + beta-D-Glucose <=> ADP + beta-D-Glucose 6-phosphate (R01600, EC 2.7.1.2). Catalysed by glucokinase: glk.
- alpha-D-Glucose 6-phosphate <=> beta-D-Glucose 6-phosphate (R02739, EC 5.1.3.15, 5.3.1.9). Catalysed by glucose-6-phosphate 1-epimerase: KPNIH29_10685; glucose-6-phosphate isomerase: pgi.
- alpha-D-Glucose 6-phosphate <=> beta-D-Fructose 6-phosphate (R02740, EC 5.3.1.9). Catalysed by glucose-6-phosphate isomerase: pgi.
- Pyruvate <=> Phosphoenolpyruvate. ATP + Pyruvate + H2O <=> AMP + Phosphoenolpyruvate + Orthophosphate (R00199, EC 2.7.9.2). Catalysed by pyruvate, water dikinase: KPNIH29_15740.
- Acetate => Acetyl-CoA. ATP + Acetate + CoA <=> AMP + Diphosphate + Acetyl-CoA (R00235, EC 6.2.1.1). Catalysed by acetyl-CoA synthetase: KPNIH29_01715.
- (S)-Lactate <=> Pyruvate. (S)-Lactate + NAD+ <=> Pyruvate + NADH + H+ (R00703, EC 1.1.1.27). Catalysed by L-lactate dehydrogenase: ldh (KPNIH29_12915).
- Ethanol <=> Acetaldehyde. Ethanol + NADP+ <=> Acetaldehyde + NADPH + H+ (R00746, EC 1.1.1.2). Catalysed by alcohol/geraniol dehydrogenase (NADP+): KPNIH29_02850; alcohol dehydrogenase (NADP+): KPNIH29_25770.
- Ethanol <=> Acetaldehyde. Ethanol + NAD+ <=> Acetaldehyde + NADH + H+ (R00754, EC 1.1.1.1). Catalysed by alcohol dehydrogenase: KPNIH29_00275; S-(hydroxymethyl)glutathione dehydrogenase / alcohol dehydrogenase: KPNIH29_14680; acetaldehyde dehydrogenase / alcohol dehydrogenase: KPNIH29_15955; alcohol dehydrogenase, propanol-preferring: adhP (KPNIH29_14160).
- D-Glucose 1-phosphate => alpha-D-Glucose. D-Glucose 1-phosphate + H2O <=> alpha-D-Glucose + Orthophosphate (R00947, EC 3.1.3.10). Catalysed by glucose-1-phosphatase: KPNIH29_09515; glucose-1-phosphatase: KPNIH29_00170.
- D-Glucose 1-phosphate <=> alpha-D-Glucose 6-phosphate (R00959, EC 5.4.2.2). Catalysed by phosphoglucomutase: KPNIH29_07915.
- D-Glucose => alpha-D-Glucose 6-phosphate. Protein N(pi)-phospho-L-histidine + D-Glucose <=> Protein histidine + alpha-D-Glucose 6-phosphate (R02738, EC 2.7.1.199). Catalysed by sugar PTS system EIIA component: KPNIH29_19175; glucose PTS system EIICB or EIICBA component: KPNIH29_09875; maltose/glucose PTS system EIICB component: KPNIH29_12000.
- Salicin => Salicin 6-phosphate. Protein N(pi)-phospho-L-histidine + Salicin <=> Protein histidine + Salicin 6-phosphate (R04394, EC 2.7.1.-). Catalysed by beta-glucoside (arbutin/salicin/cellobiose) PTS system EIICB component: KPNIH29_20730; sugar PTS system EIIA component: KPNIH29_19175.
- Salicin 6-phosphate => beta-D-Glucose 6-phosphate. Salicin 6-phosphate + H2O <=> Salicyl alcohol + beta-D-Glucose 6-phosphate (R05134, EC 3.2.1.86). Catalysed by 6-phospho-beta-glucosidase: KPNIH29_02670, KPNIH29_10890, KPNIH29_11270; 6-phospho-beta-glucosidase: KPNIH29_08625, KPNIH29_14725, KPNIH29_18155, KPNIH29_19480, KPNIH29_20735, KPNIH29_20820, KPNIH29_21680, KPNIH29_22130.
- Arbutin => Arbutin 6-phosphate. Protein N(pi)-phospho-L-histidine + Arbutin <=> Protein histidine + Arbutin 6-phosphate (R05132, EC 2.7.1.-). Catalysed by beta-glucoside (arbutin/salicin/cellobiose) PTS system EIICB component: KPNIH29_20730; sugar PTS system EIIA component: KPNIH29_19175.
- Arbutin 6-phosphate => beta-D-Glucose 6-phosphate. Arbutin 6-phosphate + H2O <=> Hydroquinone + beta-D-Glucose 6-phosphate (R05133, EC 3.2.1.86). Catalysed by 6-phospho-beta-glucosidase: KPNIH29_02670, KPNIH29_10890, KPNIH29_11270; 6-phospho-beta-glucosidase: KPNIH29_08625, KPNIH29_14725, KPNIH29_18155, KPNIH29_19480, KPNIH29_20735, KPNIH29_20820, KPNIH29_21680, KPNIH29_22130.
- Ethanol => Acetaldehyde. Ethanol + Ubiquinone <=> Acetaldehyde + Ubiquinol (R09479, EC 1.1.5.5). Catalysed by alcohol dehydrogenase (quinone), cytochrome c subunit: KPNIH29_15310.

[Modules complete in this genome]
- Glycolysis, core module involving three-carbon compounds (M00002)
- Gluconeogenesis, oxaloacetate => fructose-6P (M00003)
- Glycolysis (Embden-Meyerhof pathway), glucose => pyruvate (M00001)
- Pyruvate oxidation, pyruvate => acetyl-CoA (M00307)
